# Phospholipid Biosynthesis CL(14:0/16:0/14:0/14:0) (SMP0603364)

Organism: Escherichia coli O157:H7 str. TW14359
Category: Metabolite Pathway / Metabolic

## Summary
Phospholipids are membrane components in E. coli. The major phospholipids of E. coli are phosphatidylethanolamine, phosphatidylglycerol, and cardiolipin. All phospholipids contain sn-glycerol-3-phosphate esterified with fatty acids at the sn-1 and sn-2 positions. The reaction starts from a glycerone phosphate (dihydroxyacetone phosphate) produced in glycolysis. The glycerone phosphate is transformed into an sn-glycerol 3-phosphate (glycerol 3 phosphate) by NADPH-driven glycerol-3-phosphate dehydrogenase. sn-Glycerol 3-phosphate is transformed to a 1-acyl-sn-glycerol 3-phosphate (lysophosphatidic acid). This can be achieved by an sn-glycerol-3-phosphate acyltransferase that interacts either with a long-chain acyl-CoA or with an acyl-[acp]. The 1-acyl-sn-glycerol 3-phosphate is transformed into a 1,2-diacyl-sn-glycerol 3-phosphate (phosphatidic acid) through a 1-acylglycerol-3-phosphate O-acyltransferase. This compound is then converted into a CPD-diacylglycerol through a CTP phosphatidate cytididyltransferase. CPD-diacylglycerol can be transformed either into an L-1-phosphatidylserine or an L-1-phosphatidylglycerol-phosphate through a phosphatidylserine synthase or a phosphatidylglycerophosphate synthase, respectively. The L-1-phosphatidylserine transforms into L-1-phosphatidylethanolamine through a phosphatidylserine decarboxylase. On the other hand, L-1-phosphatidylglycerol-phosphate gets transformed into an L-1-phosphatidyl-glycerol through a phosphatidylglycerophosphatase. These 2 products combine to produce a cardiolipin and an ethanolamine. The L-1 phosphatidyl-glycerol can also interact with cardiolipin synthase resulting in a glycerol and a cardiolipin.

## References
PMID 8041620, PMID 9278503, PMID 16738553, PMID 10074094, PMID 6251087, PMID 6997313, PMID 1557036, PMID 2995358, PMID 2002065, PMID 9205837, PMID 3042771, PMID 7610040, PMID 3003065, PMID 8195097, PMID 9097040, PMID 2846511, PMID 8940025